# Folate biosynthesis - Methanococcus maripaludis KA1
KEGG pathway mmak00790
Organism: Methanococcus maripaludis KA1 (Prokaryotes > Archaea > Methanobacteriota > Methanococcus)
The steps and any description are KEGG's general ones. This genome's genes are matched to them by orthology.
Class: Metabolism > Metabolism of cofactors and vitamins

Molybdenum cofactor biosynthesis, GTP => molybdenum cofactor (module M00880, complete in this genome):
1. GTP => (8S)-3',8-Cyclo-7,8-dihydroguanosine 5'-triphosphate. GTP + S-Adenosyl-L-methionine + Reduced acceptor <=> (8S)-3',8-Cyclo-7,8-dihydroguanosine 5'-triphosphate + 5'-Deoxyadenosine + L-Methionine + Acceptor (R09394, EC 4.1.99.22). Catalysed by GTP 3',8-cyclase: moaA (MMKA1_06190).
2. (8S)-3',8-Cyclo-7,8-dihydroguanosine 5'-triphosphate => Precursor Z. (8S)-3',8-Cyclo-7,8-dihydroguanosine 5'-triphosphate + H2O <=> Precursor Z + Diphosphate (R11372, EC 4.6.1.17). Catalysed by cyclic pyranopterin monophosphate synthase: moaC (MMKA1_12450).
3. Precursor Z => Molybdopterin. Precursor Z + 2 Thiocarboxy-[sulfur-carrier protein] <=> Molybdopterin + 2 Sulfur-carrier protein (R09395, EC 2.8.1.12). Catalysed by molybdopterin synthase catalytic subunit: moaE (MMKA1_14100), moaE (MMKA1_14270), moaE (MMKA1_14440), moaE (MMKA1_14610).
4. Molybdopterin => Adenylated molybdopterin. ATP + Molybdopterin <=> Diphosphate + Adenylated molybdopterin (R09726, EC 2.7.7.75). Catalysed by molybdopterin adenylyltransferase: moaB (MMKA1_17080).
5. Adenylated molybdopterin => Molybdoenzyme molybdenum cofactor. Adenylated molybdopterin + Molybdate <=> Molybdoenzyme molybdenum cofactor + AMP + H2O (R09735, EC 2.10.1.1). Catalysed by molybdopterin molybdotransferase: moeA (MMKA1_02070), moeA (MMKA1_05580), moeA (MMKA1_05920), moeA (MMKA1_18500).

Further reactions:
- 7,8-Dihydroneopterin => 6-(Hydroxymethyl)-7,8-dihydropterin. 7,8-Dihydroneopterin <=> Glycolaldehyde + 6-(Hydroxymethyl)-7,8-dihydropterin (R03504, EC 4.1.2.25). Catalysed by dihydroneopterin aldolase: MMKA1_02490.
- 6-(Hydroxymethyl)-7,8-dihydropterin => 6-Hydroxymethyl-7,8-dihydropterin diphosphate. ATP + 6-(Hydroxymethyl)-7,8-dihydropterin <=> AMP + 6-Hydroxymethyl-7,8-dihydropterin diphosphate (R03503, EC 2.7.6.3). Catalysed by 2-amino-4-hydroxy-6-hydroxymethyldihydropteridine diphosphokinase: MMKA1_06270.
- 7,8-Dihydroneopterin 3'-triphosphate => 6-Carboxy-5,6,7,8-tetrahydropterin. 7,8-Dihydroneopterin 3'-triphosphate + H2O <=> 6-Carboxy-5,6,7,8-tetrahydropterin + Acetaldehyde + Triphosphate (R09959, EC 4.1.2.50). Catalysed by 6-pyruvoyltetrahydropterin/6-carboxytetrahydropterin synthase: MMKA1_14760.
- 6-Carboxy-5,6,7,8-tetrahydropterin => 7-Carboxy-7-carbaguanine. 6-Carboxy-5,6,7,8-tetrahydropterin <=> 7-Carboxy-7-carbaguanine + Ammonia (R10002, EC 4.3.99.3). Catalysed by 7-carboxy-7-deazaguanine synthase: MMKA1_00800.
- 7-Carboxy-7-carbaguanine => 7-Cyano-7-carbaguanine. 2 ATP + Ammonia + 7-Carboxy-7-carbaguanine <=> 2 AMP + 2 Diphosphate + 7-Cyano-7-carbaguanine (R09978, EC 6.3.4.20). Catalysed by 7-cyano-7-deazaguanine synthase: MMKA1_02320.
- 7,8-Dihydroneopterin 3'-triphosphate => 6-Pyruvoyltetrahydropterin. 7,8-Dihydroneopterin 3'-triphosphate <=> 6-Pyruvoyltetrahydropterin + Triphosphate (R04286, EC 4.2.3.12). Catalysed by 6-pyruvoyltetrahydropterin/6-carboxytetrahydropterin synthase: MMKA1_14760.
- GTP => 7,8-Dihydroneopterin 2',3'-cyclic phosphate. GTP + H2O <=> 7,8-Dihydroneopterin 2',3'-cyclic phosphate + Formate + Diphosphate (R10348, EC 3.5.4.39). Catalysed by GTP cyclohydrolase IV: MMKA1_00360.
- 7,8-Dihydroneopterin 2',3'-cyclic phosphate => Dihydroneopterin phosphate. 7,8-Dihydroneopterin 2',3'-cyclic phosphate + H2O <=> Dihydroneopterin phosphate (R10344, EC 3.1.4.56). Catalysed by 7,8-dihydroneopterin 2',3'-cyclic phosphate phosphodiesterase: MMKA1_02360.
- 7,8-Dihydroneopterin 2',3'-cyclic phosphate => 7,8-Dihydroneopterin 2'-phosphate. 7,8-Dihydroneopterin 2',3'-cyclic phosphate + H2O <=> 7,8-Dihydroneopterin 2'-phosphate (R10345, EC 3.1.4.56). Catalysed by 7,8-dihydroneopterin 2',3'-cyclic phosphate phosphodiesterase: MMKA1_02360.
- 4-(beta-D-Ribofuranosyl)aniline 5'-phosphate + 6-Hydroxymethyl-7,8-dihydropterin diphosphate => N-[(7,8-Dihydropterin-6-yl)methyl]-4-(beta-D-ribofuranosyl)aniline 5'-phosphate. 6-Hydroxymethyl-7,8-dihydropterin diphosphate + 4-(beta-D-Ribofuranosyl)aniline 5'-phosphate <=> N-[(7,8-Dihydropterin-6-yl)methyl]-4-(beta-D-ribofuranosyl)aniline 5'-phosphate + Diphosphate (R10339, EC 2.5.1.105). Catalysed by 7,8-dihydropterin-6-yl-methyl-4-(beta-D-ribofuranosyl)aminobenzene 5'-phosphate synthase: MMKA1_06290.
- Molybdoenzyme molybdenum cofactor => Guanylyl molybdenum cofactor. Molybdoenzyme molybdenum cofactor + GTP <=> Guanylyl molybdenum cofactor + Diphosphate (R11581, EC 2.7.7.77). Catalysed by molybdenum cofactor guanylyltransferase: MMKA1_06210.
- 5,6,7,8-Tetrahydromethanopterin => Tetrahydrosarcinapterin. ATP + 5,6,7,8-Tetrahydromethanopterin + L-Glutamate <=> ADP + Orthophosphate + Tetrahydrosarcinapterin (R09594, EC 6.3.2.33). Catalysed by tetrahydromethanopterin:alpha-L-glutamate ligase: mptN (MMKA1_07550).
- 5-Phospho-alpha-D-ribose 1-diphosphate + 4-Hydroxybenzoate => 4-(beta-D-Ribofuranosyl)phenol 5'-phosphate. 5-Phospho-alpha-D-ribose 1-diphosphate + 4-Hydroxybenzoate <=> 4-(beta-D-Ribofuranosyl)phenol 5'-phosphate + CO2 + Diphosphate (R11102, EC 2.4.2.54). Catalysed by beta-ribofuranosylaminobenzene 5'-phosphate synthase: MMKA1_02860.

Modules complete in this genome:
- Molybdenum cofactor biosynthesis, GTP => molybdenum cofactor (M00880)
